One subsystem of P1_H3 (Mvgnu/glyclact), a genome-scale metabolic model of an organism or community that the file does not name: 100 reactions and 15 genes.
The model file names no subsystems; reactions are grouped by the subsystem or pathway that their identifiers have in BiGG, VMH, KEGG or MetaCyc, so a group may be only a fragment of its pathway.

1. 2-acyl-glycerophospho-ethanolamine acyltransferase (n-C12:0)
   2-Acyl-sn-glycero-3-phosphoethanolamine (n-C12:0) + ATP + Dodecanoate (n-C12:0) → AMP + Phosphatidylethanolamine (didodecanoyl, n-C12:0) + Diphosphate  (cytosol)
   Genes: PNJCJDOM_03036

2. 2-acyl-glycerophospho-ethanolamine acyltransferase (n-C14:0)
   2-Acyl-sn-glycero-3-phosphoethanolamine (n-C14:0) + ATP + Tetradecanoate (n-C14:0) → AMP + Phosphatidylethanolamine (ditetradecanoyl, n-C14:0) + Diphosphate  (cytosol)
   Genes: PNJCJDOM_03036

3. 2-acyl-glycerophospho-ethanolamine acyltransferase (n-C16:0), EC 2.3.1.40
   2-Acyl-sn-glycero-3-phosphoethanolamine (n-C16:0) + ATP + Hexadecanoate (n-C16:0) → AMP + Phosphatidylethanolamine (dihexadecanoyl, n-C16:0) + Diphosphate  (cytosol)
   Genes: PNJCJDOM_03036

4. 2-acyl-glycerophospho-ethanolamine acyltransferase (n-C18:0), EC 2.3.1.40
   2-Acyl-sn-glycero-3-phosphoethanolamine (n-C18:0) + ATP + Octadecanoate (n-C18:0) → AMP + Phosphatidylethanolamine (dioctadecanoyl, n-C18:0) + Diphosphate  (cytosol)
   Genes: PNJCJDOM_03036

5. 2-acyl-glycerophospho-ethanolamine acyltransferase (n-C18:1)
   2-Acyl-sn-glycero-3-phosphoethanolamine (n-C18:1) + ATP + Octadecenoate (n-C18:1) → AMP + Phosphatidylethanolamine (dioctadec-11-enoyl, n-C18:1) + Diphosphate  (cytosol)
   Genes: PNJCJDOM_03036

6. 2-acyl-glycerophospho-glycerol acyltransferase (n-C12:0)
   2-Acyl-sn-glycero-3-phosphoglycerol (n-C12:0) + ATP + Dodecanoate (n-C12:0) → AMP + Phosphatidylglycerol (didodecanoyl, n-C12:0) + Diphosphate  (cytosol)
   Genes: PNJCJDOM_03036

7. 2-acyl-glycerophospho-glycerol acyltransferase (n-C14:0)
   2-Acyl-sn-glycero-3-phosphoglycerol (n-C14:0) + ATP + Tetradecanoate (n-C14:0) → AMP + Phosphatidylglycerol (ditetradecanoyl, n-C14:0) + Diphosphate  (cytosol)
   Genes: PNJCJDOM_03036

8. 2-acyl-glycerophospho-glycerol acyltransferase (n-C16:0)
   2-Acyl-sn-glycero-3-phosphoglycerol (n-C16:0) + ATP + Hexadecanoate (n-C16:0) → AMP + Phosphatidylglycerol (dihexadecanoyl, n-C16:0) + Diphosphate  (cytosol)
   Genes: PNJCJDOM_03036

9. Cardiolipin synthase (n-C16:0)
   2 Phosphatidylglycerol (dihexadecanoyl, n-C16:0) ⇌ Cardiolipin (tetrahexadecanoyl, n-C16:0) + Glycerol  (cytosol)
   Genes: PNJCJDOM_05152

10. CLS
   CDP-1,2-dihexadecanoylglycerol + Phosphatidylglycerol (dihexadecanoyl, n-C16:0) ⇌ Cardiolipin (tetrahexadecanoyl, n-C16:0) + CMP + H+  (cytosol)

11. 2-acyl-glycerophospho-glycerol acyltransferase (n-C18:0)
   2-Acyl-sn-glycero-3-phosphoglycerol (n-C18:0) + ATP + Octadecanoate (n-C18:0) → AMP + Phosphatidylglycerol (dioctadecanoyl, n-C18:0) + Diphosphate  (cytosol)
   Genes: PNJCJDOM_03036

12. 2-acyl-glycerophospho-glycerol acyltransferase (n-C18:1)
   2-Acyl-sn-glycero-3-phosphoglycerol (n-C18:1) + ATP + Octadecenoate (n-C18:1) → AMP + Phosphatidylglycerol (dioctadec-11-enoyl, n-C18:1) + Diphosphate  (cytosol)
   Genes: PNJCJDOM_03036

13. Acyl-(acyl carrier protein):phosphate acyltransferase (C12:0)
   Dodecanoyl-ACP (n-C12:0ACP) + H+ + Phosphate → Acyl carrier protein + Dodecanoly-phosphate (n-C12:0)  (cytosol)
   Genes: PNJCJDOM_01130

14. Acyl-phosphate:glycerol-3-phosphate acyltransferase (C12:0)
   Dodecanoly-phosphate (n-C12:0) + Glycerol 3-phosphate → 1-dodecanoyl-sn-glycerol 3-phosphate + H+ + Phosphate  (cytosol)
   Genes: PNJCJDOM_01421

15. 1-tetradecanoyl-sn-glycerol 3-phosphate O-acyltransferase (n-C12:0), EC 2.3.1.51
   1-dodecanoyl-sn-glycerol 3-phosphate + Dodecanoyl-ACP (n-C12:0ACP) → Acyl carrier protein + 1,2-didodecanoyl-sn-glycerol 3-phosphate  (cytosol)
   Genes: PNJCJDOM_03965

16. CDP-diacylglycerol synthetase (n-C12:0), EC 2.7.7.41
   CTP + H+ + 1,2-didodecanoyl-sn-glycerol 3-phosphate → CDP-1,2-didodecanoylglycerol + Diphosphate  (cytosol)
   Genes: PNJCJDOM_02698

17. Phosphatidylglycerol synthase (n-C12:0), EC 2.7.8.5
   CDP-1,2-didodecanoylglycerol + Glycerol 3-phosphate → CMP + H+ + Phosphatidylglycerophosphate (didodecanoyl, n-C12:0)  (cytosol)

18. Phosphatidate phosphatase (n-C12:0)
   H2O + 1,2-didodecanoyl-sn-glycerol 3-phosphate → 1,2-Diacyl-sn-glycerol (didodecanoyl, n-C12:0) + Phosphate  (cytosol)

19. Diacylglycerol kinase (n-C12:0)
   1,2-Diacyl-sn-glycerol (didodecanoyl, n-C12:0) + ATP → ADP + H+ + 1,2-didodecanoyl-sn-glycerol 3-phosphate  (cytosol)
   Genes: PNJCJDOM_02311

20. Acyl-(acyl carrier protein):phosphate acyltransferase (C14:1)
   H+ + Phosphate + Cis-tetradec-7-enoyl-[acyl-carrier protein] (n-C14:1) → Acyl carrier protein + Tetradecanoyl-phosphate (n-C14:1)  (cytosol)
   Genes: PNJCJDOM_01130

21. Acyl-phosphate:glycerol-3-phosphate acyltransferase (C14:1)
   Glycerol 3-phosphate + Tetradecanoyl-phosphate (n-C14:1) → 1-tetradec-7-enoyl-sn-glycerol 3-phosphate + H+ + Phosphate  (cytosol)
   Genes: PNJCJDOM_01421

22. 1-tetradec-7-enoyl-sn-glycerol 3-phosphate O-acyltransferase (n-C14:1), EC 2.3.1.51
   1-tetradec-7-enoyl-sn-glycerol 3-phosphate + Cis-tetradec-7-enoyl-[acyl-carrier protein] (n-C14:1) → Acyl carrier protein + 1,2-ditetradec-7-enoyl-sn-glycerol 3-phosphate  (cytosol)

23. CDP-diacylglycerol synthetase (n-C14:1), EC 2.7.7.41
   CTP + H+ + 1,2-ditetradec-7-enoyl-sn-glycerol 3-phosphate → CDP-1,2-ditetradec-7-enoylglycerol + Diphosphate  (cytosol)

24. Phosphatidylglycerol synthase (n-C14:1)
   CDP-1,2-ditetradec-7-enoylglycerol + Glycerol 3-phosphate → CMP + H+ + Phosphatidylglycerophosphate (ditetradec-7-enoyl, n-C14:1)  (cytosol)

25. Acyl-(acyl carrier protein):phosphate acyltransferase (C16:1)
   H+ + Cis-hexadec-9-enoyl-[acyl-carrier protein] (n-C16:1) + Phosphate → Acyl carrier protein + Hexadecanoyl-phosphate (n-C16:1)  (cytosol)
   Genes: PNJCJDOM_01130

26. Acyl-phosphate:glycerol-3-phosphate acyltransferase (C16:1)
   Glycerol 3-phosphate + Hexadecanoyl-phosphate (n-C16:1) → 1-hexadec-9-enoyl-sn-glycerol 3-phosphate + H+ + Phosphate  (cytosol)
   Genes: PNJCJDOM_01421

27. 1-hexadec-7-enoyl-sn-glycerol 3-phosphate O-acyltransferase (n-C16:1), EC 2.3.1.51
   1-hexadec-9-enoyl-sn-glycerol 3-phosphate + Cis-hexadec-9-enoyl-[acyl-carrier protein] (n-C16:1) → Acyl carrier protein + 1,2-dihexadec-9-enoyl-sn-glycerol 3-phosphate  (cytosol)
   Genes: PNJCJDOM_03965

28. CDP-diacylglycerol synthetase (n-C16:1), EC 2.7.7.41
   CTP + H+ + 1,2-dihexadec-9-enoyl-sn-glycerol 3-phosphate → CDP-1,2-dihexadec-9-enoylglycerol + Diphosphate  (cytosol)
   Genes: PNJCJDOM_02698

29. Phosphatidylglycerol synthase (n-C16:1), EC 2.7.8.5
   CDP-1,2-dihexadec-9-enoylglycerol + Glycerol 3-phosphate → CMP + H+ + Phosphatidylglycerophosphate (dihexadec-9-enoyl, n-C16:1)  (cytosol)

30. Phosphatidate phosphatase (n-C16:1)
   H2O + 1,2-dihexadec-9-enoyl-sn-glycerol 3-phosphate → 1,2-Diacyl-sn-glycerol (dihexadec-9-enoyl, n-C16:1) + Phosphate  (cytosol)

31. Diacylglycerol kinase (n-C16:1)
   1,2-Diacyl-sn-glycerol (dihexadec-9-enoyl, n-C16:1) + ATP → ADP + H+ + 1,2-dihexadec-9-enoyl-sn-glycerol 3-phosphate  (cytosol)
   Genes: PNJCJDOM_02311

32. Diacylglycerol kinase (n-C14:0)
   1,2-Diacyl-sn-glycerol (ditetradecanoyl, n-C14:0) + ATP → ADP + H+ + 1,2-ditetradecanoyl-sn-glycerol 3-phosphate  (cytosol)
   Genes: PNJCJDOM_02311

33. CDP-diacylglycerol synthetase (n-C14:0), EC 2.7.7.41
   CTP + H+ + 1,2-ditetradecanoyl-sn-glycerol 3-phosphate → CDP-1,2-ditetradecanoylglycerol + Diphosphate  (cytosol)
   Genes: PNJCJDOM_02698

34. Phosphatidylglycerol synthase (n-C14:0)
   CDP-1,2-ditetradecanoylglycerol + Glycerol 3-phosphate → CMP + H+ + Phosphatidylglycerophosphate (ditetradecanoyl, n-C14:0)  (cytosol)

35. Diacylglycerol kinase (n-C16:0), EC 2.7.1.107
   1,2-Diacyl-sn-glycerol (dihexadecanoyl, n-C16:0) + ATP → ADP + H+ + 1,2-dihexadecanoyl-sn-glycerol 3-phosphate  (cytosol)
   Genes: PNJCJDOM_02311

36. CDP-diacylglycerol synthetase (n-C16:0), EC 2.7.7.41
   CTP + H+ + 1,2-dihexadecanoyl-sn-glycerol 3-phosphate → CDP-1,2-dihexadecanoylglycerol + Diphosphate  (cytosol)
   Genes: PNJCJDOM_02698

37. CDPPT160
   CDP-1,2-dihexadecanoylglycerol + Myo-Inositol → CMP + H+ + Phosphatidyl 1D myo inositol  (cytosol)

38. Phosphatidylglycerol synthase (n-C16:0), EC 2.7.8.5
   CDP-1,2-dihexadecanoylglycerol + Glycerol 3-phosphate → CMP + H+ + Phosphatidylglycerophosphate (dihexadecanoyl, n-C16:0)  (cytosol)

39. Phosphatidylglycerol phosphate phosphatase (n-C16:0), EC 3.1.3.27
   H2O + Phosphatidylglycerophosphate (dihexadecanoyl, n-C16:0) → Phosphatidylglycerol (dihexadecanoyl, n-C16:0) + Phosphate  (cytosol)
   Genes: PNJCJDOM_04450

40. Diacylglycerol kinase (n-C18:0)
   1,2-Diacyl-sn-glycerol (dioctadecanoyl, n-C18:0) + ATP → ADP + H+ + 1,2-dioctadecanoyl-sn-glycerol 3-phosphate  (cytosol)
   Genes: PNJCJDOM_02311

41. CDP-diacylglycerol synthetase (n-C18:0), EC 2.7.7.41
   CTP + H+ + 1,2-dioctadecanoyl-sn-glycerol 3-phosphate → CDP-1,2-dioctadecanoylglycerol + Diphosphate  (cytosol)
   Genes: PNJCJDOM_02698

42. Phosphatidylglycerol synthase (n-C18:0), EC 2.7.8.5
   CDP-1,2-dioctadecanoylglycerol + Glycerol 3-phosphate → CMP + H+ + Phosphatidylglycerophosphate (dioctadecanoyl, n-C18:0)  (cytosol)

43. Diacylglycerol kinase (n-C18:1)
   1,2-Diacyl-sn-glycerol (dioctadec-11-enoyl, n-C18:1) + ATP → ADP + H+ + 1,2-dioctadec-11-enoyl-sn-glycerol 3-phosphate  (cytosol)
   Genes: PNJCJDOM_02311

44. CDP-diacylglycerol synthetase (n-C18:1), EC 2.7.7.41
   CTP + H+ + 1,2-dioctadec-11-enoyl-sn-glycerol 3-phosphate → CDP-1,2-dioctadec-11-enoylglycerol + Diphosphate  (cytosol)
   Genes: PNJCJDOM_02698

45. Phosphatidylglycerol synthase (n-C18:1), EC 2.7.8.5
   CDP-1,2-dioctadec-11-enoylglycerol + Glycerol 3-phosphate → CMP + H+ + Phosphatidylglycerophosphate (dioctadec-11-enoyl, n-C18:1)  (cytosol)

46. Glycerophosphodiester phosphodiesterase (Glycerophosphocholine), EC 3.1.4.2, 3.1.4.46
   Sn-Glycero-3-phosphocholine + H2O → Choline + Glycerol 3-phosphate + H+  (cytosol)
   Genes: PNJCJDOM_00400 or PNJCJDOM_05539

47. Glycerol-3-phosphate acyltransferase (C12:0), EC 2.3.1.15
   Dodecanoyl-ACP (n-C12:0ACP) + Glycerol 3-phosphate → 1-dodecanoyl-sn-glycerol 3-phosphate + Acyl carrier protein  (cytosol)
   Genes: PNJCJDOM_01130

48. Glycerol-3-phosphate acyltransferase (C14:1), EC 2.3.1.15
   Glycerol 3-phosphate + Cis-tetradec-7-enoyl-[acyl-carrier protein] (n-C14:1) → 1-tetradec-7-enoyl-sn-glycerol 3-phosphate + Acyl carrier protein  (cytosol)
   Genes: PNJCJDOM_01130

49. Glycerol-3-phosphate acyltransferase (C16:1), EC 2.3.1.15
   Glycerol 3-phosphate + Cis-hexadec-9-enoyl-[acyl-carrier protein] (n-C16:1) → 1-hexadec-9-enoyl-sn-glycerol 3-phosphate + Acyl carrier protein  (cytosol)
   Genes: PNJCJDOM_01130

50. Glycerol 3 phosphate dehydrogenase  NAD, EC 1.1.1.8, 1.1.1.94
   Dihydroxyacetone phosphate + H+ + NADH ⇌ Glycerol 3-phosphate + NAD+  (cytosol)
   Genes: PNJCJDOM_01736

51. Glycerol 3 phosphate dehydrogenase  menaquinone 7
   Glycerol 3-phosphate + Menaquinone 7 → Dihydroxyacetone phosphate + Menaquinol 7  (cytosol)
   Genes: PNJCJDOM_01415

52. Glycerophosphodiester phosphodiesterase (Glycerophosphoethanolamine), EC 3.1.4.2, 3.1.4.46
   Sn-Glycero-3-phosphoethanolamine + H2O → Ethanolamine + Glycerol 3-phosphate + H+  (cytosol)
   Genes: PNJCJDOM_00400 or PNJCJDOM_05539

53. Glycerophosphodiester phosphodiesterase (Glycerophosphoserine), EC 3.1.4.46
   Glycerophosphoserine + H2O → Glycerol 3-phosphate + H+ + L-Serine  (cytosol)
   Genes: PNJCJDOM_05539

54. Glycerophosphodiester phosphodiesterase (Glycerophosphoinositol), EC 3.1.4.44
   Sn-Glycero-3-phospho-1-inositol + H2O → Glycerol 3-phosphate + H+ + Myo-Inositol  (cytosol)
   Genes: PNJCJDOM_00483 or PNJCJDOM_04955 or PNJCJDOM_05539

55. Lysophospholipase L2 (2-acylglycerophosphotidate, n-C14:1), EC 3.1.1.5
   2-tetradec-7-enoyl-sn-glycerol 3-phosphate + H2O → Glycerol 3-phosphate + 2 H+ + Tetradecenoate (n-C14:1)  (cytosol)

56. 2-acyl-glycerophospho-ethanolamine acyltransferase (n-C14:1)
   2-Acyl-sn-glycero-3-phosphoethanolamine (n-C14:1) + ATP + Tetradecenoate (n-C14:1) → AMP + Phosphatidylethanolamine (ditetradec-7-enoyl, n-C14:1) + Diphosphate  (cytosol)
   Genes: PNJCJDOM_03036

57. 2-acyl-glycerophospho-glycerol acyltransferase (n-C14:1)
   2-Acyl-sn-glycero-3-phosphoglycerol (n-C14:1) + ATP + Tetradecenoate (n-C14:1) → AMP + Phosphatidylglycerol (ditetradec-7-enoyl, n-C14:1) + Diphosphate  (cytosol)
   Genes: PNJCJDOM_03036

58. Lysophospholipase L2 (2-acylglycerophosphoglycerol, n-C14:1)
   2-Acyl-sn-glycero-3-phosphoglycerol (n-C14:1) + H2O → Glycerophosphoglycerol + H+ + Tetradecenoate (n-C14:1)  (cytosol)

59. Glycerophosphodiester phosphodiesterase (Glycerophosphoglycerol), EC 3.1.4.46
   Glycerophosphoglycerol + H2O → Glycerol 3-phosphate + Glycerol + H+  (cytosol)
   Genes: PNJCJDOM_00400 or PNJCJDOM_05539

60. Lysophospholipase L2 (2-acylglycerophosphoglycerol, n-C16:1)
   2-Acyl-sn-glycero-3-phosphoglycerol (n-C16:1) + H2O → Glycerophosphoglycerol + H+ + Hexadecenoate (n-C16:1)  (cytosol)

61. 2-acyl-glycerophospho-ethanolamine acyltransferase (n-C16:1)
   2-Acyl-sn-glycero-3-phosphoethanolamine (n-C16:1) + ATP + Hexadecenoate (n-C16:1) → AMP + Phosphatidylethanolamine (dihexadec-9enoyl, n-C16:1) + Diphosphate  (cytosol)
   Genes: PNJCJDOM_03036

62. 2-acyl-glycerophospho-glycerol acyltransferase (n-C16:1)
   2-Acyl-sn-glycero-3-phosphoglycerol (n-C16:1) + ATP + Hexadecenoate (n-C16:1) → AMP + Phosphatidylglycerol (dihexadec-9-enoyl, n-C16:1) + Diphosphate  (cytosol)
   Genes: PNJCJDOM_03036

63. Phosphatidate phosphatase (periplasmic, n-C16:0), EC 3.1.3.4
   H2O + 1,2-dihexadecanoyl-sn-glycerol 3-phosphate → 1,2-Diacyl-sn-glycerol (dihexadecanoyl, n-C16:0) + Phosphate  (periplasm)

64. Phosphatidylglycerol phosphate phosphatase (periplasm, n-C14:0), EC 3.1.3.27
   H2O + Phosphatidylglycerophosphate (didodecanoyl, n-C12:0) → Phosphatidylglycerol (didodecanoyl, n-C12:0) + Phosphate  (periplasm)

65. Phospholipase A1 (phosphatidylglycerol, n-C12:0) (periplasm)
   H2O + Phosphatidylglycerol (didodecanoyl, n-C12:0) → 2-Acyl-sn-glycero-3-phosphoglycerol (n-C12:0) + Dodecanoate (n-C12:0) + H+  (periplasm)

66. Phospholipase A2 (phosphatidylglycerol, n-C12:0) (periplasm)
   H2O + Phosphatidylglycerol (didodecanoyl, n-C12:0) → 1-Acyl-sn-glycero-3-phosphoglycerol (n-C12:0) + Dodecanoate (n-C12:0) + H+  (periplasm)

67. Lysophospholipase L1 (2-acylglycerophosphoglycerol, n-C12:0) (periplasm)
   1-Acyl-sn-glycero-3-phosphoglycerol (n-C12:0) + H2O → Dodecanoate (n-C12:0) + Glycerophosphoglycerol + H+  (periplasm)
   Genes: PNJCJDOM_00315

68. Phosphatidylglycerol phosphate phosphatase (periplasm, n-C14:0)
   H2O + Phosphatidylglycerophosphate (ditetradecanoyl, n-C14:0) → Phosphatidylglycerol (ditetradecanoyl, n-C14:0) + Phosphate  (periplasm)

69. Cardiolipin synthase (periplasmic, n-C14:0)
   2 Phosphatidylglycerol (ditetradecanoyl, n-C14:0) ⇌ Cardiolipin (tetratetradecanoyl, n-C14:0) + Glycerol  (periplasm)

70. Cardiolipin hydrolase (periplasm, n-C14:0)
   Cardiolipin (tetratetradecanoyl, n-C14:0) + H2O → H+ + 1,2-ditetradecanoyl-sn-glycerol 3-phosphate + Phosphatidylglycerol (ditetradecanoyl, n-C14:0)  (periplasm)

71. Phosphatidate phosphatase (periplasmic, n-C14:0)
   H2O + 1,2-ditetradecanoyl-sn-glycerol 3-phosphate → 1,2-Diacyl-sn-glycerol (ditetradecanoyl, n-C14:0) + Phosphate  (periplasm)

72. Phospholipase A1 (phosphatidylglycerol, n-C14:0) (periplasm)
   H2O + Phosphatidylglycerol (ditetradecanoyl, n-C14:0) → 2-Acyl-sn-glycero-3-phosphoglycerol (n-C14:0) + H+ + Tetradecanoate (n-C14:0)  (periplasm)

73. Cardiolipin synthase (periplasmic, n-C18:0)
   2 Phosphatidylglycerol (dioctadecanoyl, n-C18:0) ⇌ Cardiolipin (tetraoctadecanoyl, n-C18:0) + Glycerol  (periplasm)

74. Cardiolipin hydrolase (periplasm, n-C18:0)
   Cardiolipin (tetraoctadecanoyl, n-C18:0) + H2O → H+ + 1,2-dioctadecanoyl-sn-glycerol 3-phosphate + Phosphatidylglycerol (dioctadecanoyl, n-C18:0)  (periplasm)

75. Phosphatidate phosphatase (periplasmic, n-C18:0)
   H2O + 1,2-dioctadecanoyl-sn-glycerol 3-phosphate → 1,2-Diacyl-sn-glycerol (dioctadecanoyl, n-C18:0) + Phosphate  (periplasm)

76. Phospholipase A1 (phosphatidylglycerol, n-C18:0) (periplasm)
   H2O + Phosphatidylglycerol (dioctadecanoyl, n-C18:0) → 2-Acyl-sn-glycero-3-phosphoglycerol (n-C18:0) + H+ + Octadecanoate (n-C18:0)  (periplasm)

77. Cardiolipin synthase (periplasmic, n-C18:1)
   2 Phosphatidylglycerol (dioctadec-11-enoyl, n-C18:1) ⇌ Cardiolipin (tetraoctadec-11-enoyl, n-C18:1) + Glycerol  (periplasm)

78. Cardiolipin hydrolase (periplasm, n-C18:1)
   Cardiolipin (tetraoctadec-11-enoyl, n-C18:1) + H2O → H+ + 1,2-dioctadec-11-enoyl-sn-glycerol 3-phosphate + Phosphatidylglycerol (dioctadec-11-enoyl, n-C18:1)  (periplasm)

79. Phosphatidate phosphatase (periplasmic, n-C18:1)
   H2O + 1,2-dioctadec-11-enoyl-sn-glycerol 3-phosphate → 1,2-Diacyl-sn-glycerol (dioctadec-11-enoyl, n-C18:1) + Phosphate  (periplasm)

80. Phospholipase A1 (phosphatidylglycerol, n-C18:1) (periplasm)
   H2O + Phosphatidylglycerol (dioctadec-11-enoyl, n-C18:1) → 2-Acyl-sn-glycero-3-phosphoglycerol (n-C18:1) + H+ + Octadecenoate (n-C18:1)  (periplasm)

81. Phosphatidylglycerol phosphate phosphatase (periplasm, n-C14:1)
   H2O + Phosphatidylglycerophosphate (ditetradec-7-enoyl, n-C14:1) → Phosphatidylglycerol (ditetradec-7-enoyl, n-C14:1) + Phosphate  (periplasm)

82. Phospholipase A1 (phosphatidylglycerol, n-C14:1) (periplasm)
   H2O + Phosphatidylglycerol (ditetradec-7-enoyl, n-C14:1) → 2-Acyl-sn-glycero-3-phosphoglycerol (n-C14:1) + H+ + Tetradecenoate (n-C14:1)  (periplasm)

83. Phosphatidylglycerol phosphate phosphatase (periplasm, n-C16:0), EC 3.1.3.27
   H2O + Phosphatidylglycerophosphate (dihexadecanoyl, n-C16:0) → Phosphatidylglycerol (dihexadecanoyl, n-C16:0) + Phosphate  (periplasm)

84. Phospholipase A1 (phosphatidylglycerol, n-C16:0) (periplasm)
   H2O + Phosphatidylglycerol (dihexadecanoyl, n-C16:0) → 2-Acyl-sn-glycero-3-phosphoglycerol (n-C16:0) + H+ + Hexadecanoate (n-C16:0)  (periplasm)

85. Phosphatidylglycerol phosphate phosphatase (periplasm, n-C16:1), EC 3.1.3.27
   H2O + Phosphatidylglycerophosphate (dihexadec-9-enoyl, n-C16:1) → Phosphatidylglycerol (dihexadec-9-enoyl, n-C16:1) + Phosphate  (periplasm)

86. Phospholipase A1 (phosphatidylglycerol, n-C16:1) (periplasm)
   H2O + Phosphatidylglycerol (dihexadec-9-enoyl, n-C16:1) → 2-Acyl-sn-glycero-3-phosphoglycerol (n-C16:1) + H+ + Hexadecenoate (n-C16:1)  (periplasm)

87. Phosphatidylglycerol phosphate phosphatase (periplasm, n-C18:0), EC 3.1.3.27
   H2O + Phosphatidylglycerophosphate (dioctadecanoyl, n-C18:0) → Phosphatidylglycerol (dioctadecanoyl, n-C18:0) + Phosphate  (periplasm)

88. Phosphatidylglycerol phosphate phosphatase (periplasm, n-C18:1), EC 3.1.3.27
   H2O + Phosphatidylglycerophosphate (dioctadec-11-enoyl, n-C18:1) → Phosphatidylglycerol (dioctadec-11-enoyl, n-C18:1) + Phosphate  (periplasm)

89. Phospholipase A1 (phosphatidate, n-C14:1) (periplasm), EC 3.1.1.32
   H2O + 1,2-ditetradec-7-enoyl-sn-glycerol 3-phosphate → 2-tetradec-7-enoyl-sn-glycerol 3-phosphate + Tetradecenoate (n-C14:1)  (periplasm)

90. Phospholipase A1 (phosphatidylethanolamine, n-C12:0) (periplasm)
   H2O + Phosphatidylethanolamine (didodecanoyl, n-C12:0) → 2-Acyl-sn-glycero-3-phosphoethanolamine (n-C12:0) + Dodecanoate (n-C12:0) + H+  (periplasm)

91. Phospholipase A1 (phosphatidylethanolamine, n-C14:0) (periplasm)
   H2O + Phosphatidylethanolamine (ditetradecanoyl, n-C14:0) → 2-Acyl-sn-glycero-3-phosphoethanolamine (n-C14:0) + H+ + Tetradecanoate (n-C14:0)  (periplasm)

92. Phospholipase A1 (phosphatidylethanolamine, n-C14:1) (periplasm)
   H2O + Phosphatidylethanolamine (ditetradec-7-enoyl, n-C14:1) → 2-Acyl-sn-glycero-3-phosphoethanolamine (n-C14:1) + H+ + Tetradecenoate (n-C14:1)  (periplasm)

93. Phospholipase A1 (phosphatidylethanolamine, n-C16:0) (periplasm), EC 3.1.1.32
   H2O + Phosphatidylethanolamine (dihexadecanoyl, n-C16:0) → 2-Acyl-sn-glycero-3-phosphoethanolamine (n-C16:0) + H+ + Hexadecanoate (n-C16:0)  (periplasm)

94. Phospholipase A1 (phosphatidylethanolamine, n-C16:1) (periplasm)
   H2O + Phosphatidylethanolamine (dihexadec-9enoyl, n-C16:1) → 2-Acyl-sn-glycero-3-phosphoethanolamine (n-C16:1) + H+ + Hexadecenoate (n-C16:1)  (periplasm)

95. Phospholipase A1 (phosphatidylethanolamine, n-C18:0) (periplasm), EC 3.1.1.32
   H2O + Phosphatidylethanolamine (dioctadecanoyl, n-C18:0) → 2-Acyl-sn-glycero-3-phosphoethanolamine (n-C18:0) + H+ + Octadecanoate (n-C18:0)  (periplasm)

96. Phospholipase A1 (phosphatidylethanolamine, n-C18:1) (periplasm)
   H2O + Phosphatidylethanolamine (dioctadec-11-enoyl, n-C18:1) → 2-Acyl-sn-glycero-3-phosphoethanolamine (n-C18:1) + H+ + Octadecenoate (n-C18:1)  (periplasm)

97. Phospholipase A2 (phosphatidate, n-C12:0) (periplasm), EC 3.1.1.4
   H2O + 1,2-didodecanoyl-sn-glycerol 3-phosphate → 1-dodecanoyl-sn-glycerol 3-phosphate + Dodecanoate (n-C12:0) + H+  (periplasm)

98. Lysophospholipase L1 (2-acylglycerophosphotidate, n-C12:0) (periplasm), EC 3.1.1.5
   1-dodecanoyl-sn-glycerol 3-phosphate + H2O → Dodecanoate (n-C12:0) + Glycerol 3-phosphate + H+  (periplasm)
   Genes: PNJCJDOM_00315

99. Phospholipase A2 (phosphatidate, n-C16:1) (periplasm)
   H2O + 1,2-dihexadec-9-enoyl-sn-glycerol 3-phosphate → 1-hexadec-9-enoyl-sn-glycerol 3-phosphate + H+ + Hexadecenoate (n-C16:1)  (periplasm)

100. Lysophospholipase L1 (2-acylglycerophosphotidate, n-C16:1) (periplasm)
   1-hexadec-9-enoyl-sn-glycerol 3-phosphate + H2O → Glycerol 3-phosphate + H+ + Hexadecenoate (n-C16:1)  (periplasm)
   Genes: PNJCJDOM_00315

Subsystem: Glycerophospholipid metabolism